# Cardiolipin Biosynthesis CL(i-13:0/a-21:0/a-15:0/i-15:0) (SMP0056279, PW057197)

Organism: Homo sapiens
Category: Metabolite Pathway / Disease

## Summary
Cardiolipin (CL) is an important component of the inner mitochondrial membrane where it constitutes about 20% of the total lipid composition. It is essential for the optimal function of numerous enzymes that are involved in mitochondrial energy metabolism. (Wikipedia) Cardiolipin biosynthesis occurs mainly in the mitochondria, but there also exists an alternative synthesis route for CDP-diacylglycerol that takes place in the endoplasmic reticulum. This second route may supplement this pathway. All membrane-localized enzymes are coloured dark green in the image. First, dihydroxyacetone phosphate (or glycerone phosphate) from glycolysis is used by the cytosolic enzyme glycerol-3-phosphate dehydrogenase [NAD(+)] to synthesize sn-glycerol 3-phosphate. Second, the mitochondrial outer membrane enzyme glycerol-3-phosphate acyltransferase esterifies an acyl-group to the sn-1 position of sn-glycerol 3-phosphate to form 1-acyl-sn-glycerol 3-phosphate (lysophosphatidic acid or LPA). Third, the enzyme 1-acyl-sn-glycerol-3-phosphate acyltransferase converts LPA into phosphatidic acid (PA or 1,2-diacyl-sn-glycerol 3-phosphate) by esterifying an acyl-group to the sn-2 position of the glycerol backbone. PA is then transferred to the inner mitochondrial membrane to continue cardiolipin synthesis. Fourth, magnesium-dependent phosphatidate cytidylyltransferase catalyzes the conversion of PA into CDP-diacylglycerol. Fifth, CDP-diacylglycerol--glycerol-3-phosphate 3-phosphatidyltransferase synthesizes phosphatidylglycerophosphate (PGP). Sixth, phosphatidylglycerophosphatase and protein-tyrosine phosphatase dephosphorylates PGP to form phosphatidylglycerol (PG). Last, cardiolipin synthase catalyzes the synthesis of cardiolipin by transferring a phosphatidyl group from a second CDP-diacylglycerol to PG. It requires a divalent metal cation cofactor. Newly synthesized cardiolipins undergo remodeling, a process carried out by the enzyme tafazzin. A mutated tafazzin gene disrupts this post-synthetic remodeling and causes Barth syndrome (BTHS), an X-linked human disease (PMID: 16973164). BTHS patients seem to lack acyl specificity and consequently, many potential cardiolipin species can exist (PMID: 16226238).

## Steps
1. NADH + Dihydroxyacetone phosphate + Hydrogen Ion => NAD + Glycerol 3-phosphate; catalysed by Glycerol-3-phosphate dehydrogenase [NAD(+)], cytoplasmic (GPD1)
2. Isotridecanoyl-CoA + Glycerol 3-phosphate => Coenzyme A + LPA(i-13:0/0:0); catalysed by Glycerol-3-phosphate acyltransferase 1, mitochondrial (GPAM)
3. LPA(i-13:0/0:0) + Anteisoheneicosanoyl-CoA => Coenzyme A + PA(i-13:0/a-21:0); catalysed by 1-acyl-sn-glycerol-3-phosphate acyltransferase epsilon (AGPAT5)
4. Cytidine triphosphate + PA(i-13:0/a-21:0) => Pyrophosphate + CDP-DG(i-13:0/a-21:0); catalysed by Phosphatidate cytidylyltransferase 2 (CDS2); EC 2.7.7.41
5. CDP-DG(i-13:0/a-21:0) + Glycerol 3-phosphate => Cytidine monophosphate + PGP(i-13:0/a-21:0); catalysed by CDP-diacylglycerol--glycerol-3-phosphate 3-phosphatidyltransferase, mitochondrial (PGS1); EC 2.7.8.5
6. PGP(i-13:0/a-21:0) + Water => PG(i-13:0/a-21:0) + Phosphate; catalysed by Phosphatidylglycerophosphatase and protein-tyrosine phosphatase 1 (PTPMT1)
7. CDP-DG(a-15:0/i-15:0) + PG(i-13:0/a-21:0) => Cytidine monophosphate + CL(i-13:0/a-21:0/a-15:0/i-15:0); catalysed by Cardiolipin synthase (CRLS1)

## Linked pathways
Glycolysis via Dihydroxyacetone phosphate

## Proteins
Phosphatidate cytidylyltransferase 2 (CDS2, O95674); Cardiolipin synthase (CRLS1, Q9UJA2); CDP-diacylglycerol--glycerol-3-phosphate 3-phosphatidyltransferase, mitochondrial (PGS1, Q32NB8); Glycerol-3-phosphate acyltransferase 1, mitochondrial (GPAM, Q9HCL2); Glycerol-3-phosphate dehydrogenase [NAD(+)], cytoplasmic (GPD1, P21695); Phosphatidylglycerophosphatase and protein-tyrosine phosphatase 1 (PTPMT1, Q8WUK0); 1-acyl-sn-glycerol-3-phosphate acyltransferase epsilon (AGPAT5, Q9NUQ2)

## Metabolites
Anteisoheneicosanoyl-CoA; CDP-DG(a-15:0/i-15:0); CDP-DG(i-13:0/a-21:0); CL(i-13:0/a-21:0/a-15:0/i-15:0); Coenzyme A; Cytidine monophosphate; Cytidine triphosphate; Dihydroxyacetone phosphate; Glycerol 3-phosphate; Hydrogen Ion; Isotridecanoyl-CoA; LPA(i-13:0/0:0); NAD; NADH; PA(i-13:0/a-21:0); PG(i-13:0/a-21:0); PGP(i-13:0/a-21:0); Phosphate; Pyrophosphate; Water

## References
PMID 16678169, PMID 21173190, PMID 22409430, PMID 18238778, PMID 16460752, PMID 24549054, PMID 7772607, PMID 14702039, PMID 17974005